One subsystem of iCHO_K1_used (KontoravdiLab/Bilevel-strain-design), a genome-scale metabolic model of an organism or community that the file does not name: 41 reactions.

1. N-acetylneuraminate nuclear import
   N-acetylneuraminate [cytosol] -> N-acetylneuraminate [nucleus]

2. ATP diffusion in nucleus
   ATP(4-) [cytosol] <-> ATP(4-) [nucleus]

3. biocytin transport, nuclear
   Biocytin [cytosol] <-> Biocytin [nucleus]

4. Biotin transport, nuclear
   Biotin [cytosol] <-> Biotin [nucleus]

5. CMP-Sia nuclear export
   CMP-N-acetyl-beta-neuraminate(2-) [nucleus] -> CMP-N-acetyl-beta-neuraminate(2-) [cytosol]

6. CTP diffusion in nucleus
   CTP [cytosol] <-> CTP [nucleus]

7. dATP diffusion in nucleus
   dATP [cytosol] <-> dATP [nucleus]

8. dCTP diffusion in nucleus
   dCTP [cytosol] <-> dCTP [nucleus]

9. dGTP diffusion in nucleus
   dGTP [cytosol] <-> dGTP [nucleus]

10. dIDP nuclear transport
   dIDP; 2'-deoxyinosine-5'-diphosphate(3-) [cytosol] <-> dIDP; 2'-deoxyinosine-5'-diphosphate(3-) [nucleus]

11. dITP nuclear transport
   dITP(4-) [cytosol] <-> dITP(4-) [nucleus]

12. dNAD transport, nuclear trhough pore
   Deamino-NAD+ [cytosol] <-> Deamino-NAD+ [nucleus]

13. dTDP nuclear transport
   dTDP [cytosol] <-> dTDP [nucleus]

14. dTTP diffusion in nucleus
   dTTP [cytosol] <-> dTTP [nucleus]

15. dUDP nuclear transport
   dUDP [cytosol] <-> dUDP [nucleus]

16. dUMP nuclear transport
   dUMP [cytosol] <-> dUMP [nucleus]

17. hydrogen peroxide nuclear transport
   Hydrogen peroxide [cytosol] <-> Hydrogen peroxide [nucleus]

18. H2O transport, nuclear
   H2O [nucleus] <-> H2O [cytosol]

19. 4-hydroxyretinoic acid transport, Nuclear
   4 hydroxy retinoic acid [cytosol] <-> 4 hydroxy retinoic acid [nucleus]

20. IDP nuclear transport
   IDP(3-) [cytosol] <-> IDP(3-) [nucleus]

21. ITP nuclear transport
   ITP(3-) [cytosol] <-> ITP(3-) [nucleus]

22. L-lysine transport, nuclear
   L-lysinium(1+) [cytosol] <-> L-lysinium(1+) [nucleus]

23. inositol 1,4-bisphosphate nuclear transport (diffusion)
   (1R,2R,3R,4R,5R,6S)-2,3,5,6-tetrahydroxy-4-(phosphonatooxy)cyclohexyl phosphate [cytosol] <-> (1R,2R,3R,4R,5R,6S)-2,3,5,6-tetrahydroxy-4-(phosphonatooxy)cyclohexyl phosphate [nucleus]

24. inositol 1-phosphate nuclear transport (diffusion)
   1D-myo-inositol 1-phosphate(2-) [cytosol] <-> 1D-myo-inositol 1-phosphate(2-) [nucleus]

25. inositol hexakisphosphate nuclear transport (diffusion)
   myo-inositol hexakisphosphate(12-) [cytosol] <-> myo-inositol hexakisphosphate(12-) [nucleus]

26. NAD transport, nuclear through pores
   NAD(1-) [nucleus] <-> NAD(1-) [cytosol]

27. NICRNT transport, nuclear trhough pore
   Nicotinate D-ribonucleotide [cytosol] <-> Nicotinate D-ribonucleotide [nucleus]

28. NMN transport, nuclear trhough pore
   NMN(-) [cytosol] <-> NMN(-) [nucleus]

29. superoxide anion transport via diffusion (nucleus)
   superoxide [cytosol] <-> superoxide [nucleus]

30. O2 nuclear transport
   O2 [cytosol] <-> O2 [nucleus]

31. 4-oxo-retinoic acid transport, Nuclear
   4-oxo-retinoic acid [cytosol] <-> 4-oxo-retinoic acid [nucleus]

32. 13-cis-4-oxo-retinoic acid transport, Nuclear
   13-cis-oxo-retinoic acid [cytosol] <-> 13-cis-oxo-retinoic acid [nucleus]

33. phosphatidate transport, nuclear
   phosphatidate(2-) [cytosol] <-> phosphatidate(2-) [nucleus]

34. phosphatidylinositol nuclear transport (diffusion)
   1-phosphatidyl-1D-myo-inositol(1-) [cytosol] <-> 1-phosphatidyl-1D-myo-inositol(1-) [nucleus]

35. phosphatidylinositol 4,5-bisphosphate nuclear transport (diffusion)
   phosphatidylinositol 4,5-bisphosphate [cytosol] <-> phosphatidylinositol 4,5-bisphosphate [nucleus]

36. phosphatidylinositol 4-phosphate nuclear transport (diffusion)
   1-phosphatidyl-1D-myo-inositol 4-phosphate(3-) [cytosol] <-> 1-phosphatidyl-1D-myo-inositol 4-phosphate(3-) [nucleus]

37. peptide (lysine) nuclear transport via diffusion
   Peptidyl-L-lysine [extracellular space] <-> Peptidyl-L-lysine [nucleus]

38. phosphate transport, nuclear
   phosphate [nucleus] <-> phosphate [cytosol]

39. 5-diphosphatidylinositol pentakisphosphate nuclear transport (diffusion)
   5-diphospho-1D-myo-inositol pentakisphosphate(13-) [cytosol] <-> 5-diphospho-1D-myo-inositol pentakisphosphate(13-) [nucleus]

40. Transport reaction
   Diphosphate(3-) [cytosol] <-> Diphosphate(3-) [nucleus]

41. 13-cis-retinoic acid transport, nuclear
   13-cis-retinoate [cytosol] <-> 13-cis-retinoate [nucleus]

Subsystem: TRANSPORT, NUCLEAR